One subsystem of CP038001 (sDiegoMart/coralme), a genome-scale metabolic model of an organism or community that the file does not name: 7 reactions and 11 genes.
The model file names no subsystems; reactions are grouped by the subsystem or pathway that their identifiers have in BiGG, VMH, KEGG or MetaCyc, so a group may be only a fragment of its pathway.

- H2O + Fumarate <=> L-Malate in the cytosol. Fumarase (EC 4.2.1.2), encoded by G_PA14_53220 or G_PA14_56300 or G_PA14_58030.
- L-Malate + Ubiquinone-8 => Oxaloacetate + Ubiquinol-8 in the cytosol. Malate dehydrogenase (ubiquinone 8 as acceptor) (EC 1.1.5.4), encoded by G_PA14_19470 or G_PA14_61400.
- H2O + Acetyl-CoA + Oxaloacetate => H+ + CoA + Citrate in the cytosol. Citrate synthase (EC 2.3.3.1, 2.3.3.16, 2.3.3.3), encoded by G_PA14_44070.
- Citrate <=> H2O + Cis-Aconitate in the cytosol. Aconitase (half-reaction A, Citrate hydro-lyase) (EC 4.2.1.3, 4.2.1.99), encoded by G_PA14_41470 or G_PA14_44290.
- H2O + Cis-Aconitate <=> Isocitrate in the cytosol. Aconitase (half-reaction B, Isocitrate hydro-lyase) (EC 4.2.1.3, 4.2.1.99), encoded by G_PA14_41470 or G_PA14_44290.
- NADP+ + Isocitrate <=> NADPH + 2-Oxoglutarate + CO2 in the cytosol. Isocitrate dehydrogenase (NADP) (EC 1.1.1.42), encoded by G_PA14_30180 or G_PA14_30190.
- CoA + S Succinyldihydrolipoamide => Succinyl-CoA + Dihydrolipoamide in the cytosol. Oxoglutarate dehydrogenase (dihydrolipoamide S-succinyltransferase) (EC 2.3.1.61), encoded by G_PA14_44000.

Genes: G_PA14_41470, G_PA14_44290, G_PA14_44070, G_PA14_53220, G_PA14_56300, G_PA14_58030, G_PA14_30180, G_PA14_30190, G_PA14_19470, G_PA14_61400, G_PA14_44000

Subsystem: Citric Acid Cycle